AGORA2 Lactobacillus reuteri SD2112 ATCC 55730: Cell wall biosynthesis
Organism: Lactobacillus reuteri SD2112 ATCC 55730
48 reactions and 21 genes.
Reactions are grouped by the subsystem they have in other AGORA2 strains.

reaction | equation | compartment | EC | gene rule | PMID
CDPGLYCGPT: CDP-glycerol polyglycerophosphate glycerophosphotransferase | N-Acetyl-beta-D-mannosaminyl-1,4-N-acetyl-D- glucosaminyldiphosphoundecaprenol + 45 CDPglycerol <=> 45 CMP + 45 H+ + Prenol-45n teichoic acid | cytoplasm | - | - | -
ALAPGPL: D-alanine-polyphosphoribitol ligase | 45 D-alanine + 45 ATP + Prenol-45n teichoic acid => 45 AMP + 45 H2O + 45 Diphosphate + Prenol-45n teichoic acid-alanine substituted | cytoplasm | - | 491077.3.peg.1100 and 491077.3.peg.1101 and 491077.3.peg.1102 and 491077.3.peg.1103 | -
TECAAE: Teichoic acid D-alanine substituted export | Peptidoglycan polymer (n-1 subunits) + Prenol-45n teichoic acid-alanine substituted <=> glycerol teichoic acid (n=45), linked, D-ala substituted + Undecaprenyl phosphate | cytoplasm | - | - | -
ACGAMT: UDP-N-acetylglucosamine:undecaprenylphosphate N-acetylglucosamine -1-phosphate transferase | UDP-N-acetyl-alpha-D-glucosamine(2-) + Undecaprenyl phosphate => UMP + Undecaprenyl diphospho N-acetyl-glucosamine | cytoplasm | 2.7.8.33 | - | -
TECA4S: Minor teichoic acid synthesis (n=30) | H2O + 30 UDP-N-acetyl-D-galactosamine(2-) + 30 UDPglucose <=> minor teichoic acid (acetylgalactosamine glucose phosphate, n=30) + 30 UDP + 30 UMP | cytoplasm | - | - | -
PAPPT2: phospho-N-acetylmuramoyl-pentapeptide-transferase (gamma-glutamate) | UDP-N-acetylmuramoyl-L-alanyl-gamma-D-glutamyl-L-lysyl-D-alanyl-D-alanine + Undecaprenyl phosphate => Undecaprenyl-diphospho-N-acetylmuramoyl-L-alanyl-gamma-D-glutamyl-L-lysyl-D-alanyl-D-alanine + UMP | cytoplasm | 2.7.8.13 | 491077.3.peg.785 | -
UAGPT2: UDP-N-acetylglucosamine-N-acetylmuramyl-(pentapeptide)pyrophosphoryl-undecaprenol N-acetylglucosamine transferase | Undecaprenyl-diphospho-N-acetylmuramoyl-L-alanyl-gamma-D-glutamyl-L-lysyl-D-alanyl-D-alanine + UDP-N-acetyl-alpha-D-glucosamine(2-) => H+ + Undecaprenyl-diphospho-N-acetylmuramoyl-(N-acetylglucosamine)-L-alanyl-gamma-D-glutamyl-L-lysyl-D-alanyl-D-alanine + UDP | cytoplasm | 2.4.1.227 | 491077.3.peg.787 | -
GLNSP2: glutamine synthetase (uaaGgla) | ATP + Ammonium + Undecaprenyl-diphospho-N-acetylmuramoyl-(N-acetylglucosamine)-L-alanyl-gamma-D-glutamyl-L-lysyl-D-alanyl-D-alanine => ADP + H+ + phosphate + Undecaprenyl-diphospho-N-acetylmuramoyl-(N-acetylglucosamine)-L-alanyl-D-isoglutaminyl-L-lysyl-D-alanyl-D-alanine | cytoplasm | 6.3.1.2 | 491077.3.peg.1272 | -
PAPPT3: phospho-N-acetylmuramoyl-pentapeptide-transferase (meso-2,6-diaminopimelate) | Undecaprenyl phosphate + UDP-N-acetylmuramoyl-L-alanyl-D-glutamyl-meso-2,6-diaminopimeloyl-D-alanyl-D-alanine => Undecaprenyl-diphospho-N-acetylmuramoyl-L-alanyl-D-glutamyl-meso-2,6-diaminopimeloyl-D-alanyl-D-alanine + UMP | cytoplasm | 2.7.8.13 | 491077.3.peg.785 | -
UAGPT3: UDP-N-acetylglucosamine-N-acetylmuramyl-(pentapeptide)pyrophosphoryl-undecaprenol N-acetylglucosamine transferase | UDP-N-acetyl-alpha-D-glucosamine(2-) + Undecaprenyl-diphospho-N-acetylmuramoyl-L-alanyl-D-glutamyl-meso-2,6-diaminopimeloyl-D-alanyl-D-alanine => H+ + Undecaprenyl-diphospho-N-acetylmuramoyl-(N-acetylglucosamine)-L-ala-D-glu-meso-2,6-diaminopimeloyl-D-ala-D-ala + UDP | cytoplasm | 2.4.1.227 | 491077.3.peg.787 | -
GLNSP3: glutamine synthetase (uaagmda) | ATP + Ammonium + Undecaprenyl-diphospho-N-acetylmuramoyl-(N-acetylglucosamine)-L-ala-D-glu-meso-2,6-diaminopimeloyl-D-ala-D-ala => ADP + H+ + phosphate + Undecaprenyl-diphospho-N-acetylmuramoyl-(N-acetylglucosamine)-L-alanyl-D-glutaminyl-meso-2,6-diaminopimeloyl-D-alanyl-D-alanine | cytoplasm | 6.3.1.2 | 491077.3.peg.1272 | -
PEPGLY: Peptidoglycan subunit synthesis | Peptidoglycan polymer (n-1 subunits) + H+ + Undecaprenyl-diphospho-N-acetylmuramoyl-(N-acetylglucosamine)-L-ala-D-glu-meso-2,6-diaminopimeloyl-D-ala-D-ala => Peptidoglycan polymer (n subunits) + CO2 + Undecaprenyl diphosphate | cytoplasm | - | 491077.3.peg.1376 and 491077.3.peg.1806 | -
UDCPDP: undecaprenyl-diphosphatase | H2O + Undecaprenyl diphosphate => H+ + phosphate + Undecaprenyl phosphate | cytoplasm | 3.6.1.27 | - | -
TECAGE: Teichoic acid glucose substituted export | Peptidoglycan polymer (n-1 subunits) + Prenol-45n teichoic acid-glucose substituted <=> glycerol teichoic acid (n=45), linked, glucose substituted + Undecaprenyl phosphate | cytoplasm | - | - | -
TECAUE: Teichoic acid unsubstituted export | Peptidoglycan polymer (n-1 subunits) + Prenol-45n teichoic acid <=> glycerol teichoic acid (n=45), linked, unsubstituted + Undecaprenyl phosphate | cytoplasm | - | - | -
PGPGT: Polyglycerol-phosphate alpha-glucosyltransferase | Prenol-45n teichoic acid + 45 UDPglucose <=> 45 H+ + Prenol-45n teichoic acid-glucose substituted + 45 UDP | cytoplasm | - | 491077.3.peg.334 and 491077.3.peg.335 | -
G1PACT: glucosamine-1-phosphate N-acetyltransferase | Acetyl-CoA + D-Glucosamine 1-phosphate => N-Acetyl-D-glucosamine 1-phosphate + CoA + H+ | cytoplasm | 2.3.1.157 | 491077.3.1216_5_4.peg | -
GLNSP1: glutamine synthetase (uaaAgld) | ATP + Ammonium + Undecaprenyl-diphospho-N-acetylmuramoyl-(N-acetylglucosamine)-L-alanyl-D-glutamyl-L-lysyl-D-alanyl-D-alanine => ADP + H+ + phosphate + Undecaprenyl-diphospho-N-acetylmuramoyl-(N-acetylglucosamine)-L-alanyl-D-glutaminyl-L-lysyl-D-alanyl-D-alanine | cytoplasm | 6.3.1.2 | 491077.3.peg.1272 | -
HDG3PACT: Hexadecanoyl(palmitoyl)-glycerol-3-phosphate O-acyltransferase | Glycerol 3-phosphate + fa6coa,Iso-C16:0 CoA Isohexadecanoyl-CoA <=> 1-hexadecanoyl-sn-glycerol 3-phosphate + CoA | cytoplasm | - | 491077.3.peg.1315 and 491077.3.peg.1397 | -
PGAMT: phosphoglucosamine mutase | D-Glucosamine 1-phosphate <=> D-Glucosamine 6-phosphate | cytoplasm | 5.4.2.10 | 491077.3.880_3.peg | -
SGAT: Stearoyl-glycerol-3-phosphate O-acyltransferase | Glycerol 3-phosphate + Stearoyl-CoA (n-C18:0CoA) => 1-octadecanoyl-sn-glycerol 3-phosphate + CoA | cytoplasm | - | 491077.3.peg.1315 and 491077.3.peg.1397 | -
TDG3PACT: Tetradecanoyl-CoA(myristoyl)-glycerol-3-phosphate O-acyltransferase | Glycerol 3-phosphate + Tetradecanoyl-CoA (n-C14:0CoA) <=> 1-tetradecanoyl-sn-glycerol 3-phosphate + CoA | cytoplasm | - | 491077.3.peg.1315 and 491077.3.peg.1397 | -
TDPDRE: DTDP-4-Dehydrorhamnose 3, 5-Epimerase | dTDP-4-dehydro-6-deoxy-alpha-D-glucose(2-) => dTDP-4-dehydro-6-deoxy-L-mannose(2-) | cytoplasm | 5.1.3.13 | 491077.3.peg.680 | -
TECA2S140: Myristoyl-lipoteichoic acid synthesis n=24 linked glucose substituted | Myristoyllipoteichoic acid (n=24), linked, unsubstituted + 24 UDPglucose <=> 24 H+ + Myristoyllipoteichoic acid (n=24), linked, glucose substituted + 24 UDP | cytoplasm | - | 491077.3.peg.334 and 491077.3.peg.335 | -
TECA2S160: Palmitoyl-lipoteichoic acid synthesis n=24 linked glucose substituted | Palmitoyllipoteichoic acid (n=24), linked, unsubstituted + 24 UDPglucose <=> 24 H+ + Palmitoyllipoteichoic acid (n=24), linked, glucose substituted + 24 UDP | cytoplasm | - | 491077.3.peg.334 and 491077.3.peg.335 | -
TECA2S180: Stearoyl-lipoteichoic acsd synthesis n=24 linked glucose substituted | Stearoyllipoteichoic acid (n=24), linked, unsubstituted + 24 UDPglucose <=> 24 H+ + Stearoyllipoteichoic acid (n=24), linked, glucose substituted + 24 UDP | cytoplasm | - | 491077.3.peg.334 and 491077.3.peg.335 | -
TECA2SAI15: Anteisopentadecanoyl-lipoteichoic acid synthesis n=24 linked glucose substituted | Anteisopentadecanoyllipoteichoic acid (n=24), linked, unsubstituted + 24 UDPglucose <=> Anteisopentadecanoyllipoteichoic acid (n=24), linked, glucose substituted + 24 H+ + 24 UDP | cytoplasm | - | 491077.3.peg.334 and 491077.3.peg.335 | -
TECA2SAI17: Anteisoheptadecanoyl-lipoteichoic acid synthesis n=24 linked glucose substituted | Anteisoheptadecanoyllipoteichoic acid (n=24), linked, unsubstituted + 24 UDPglucose <=> Anteisoheptadecanoyllipoteichoic acid (n=24), linked, glucose substituted + 24 H+ + 24 UDP | cytoplasm | - | 491077.3.peg.334 and 491077.3.peg.335 | -
TECA2SI14: Isotetradecanoyl-lipoteichoic acid synthesis n=24 linked glucose substituted | Isotetradecanoyllipoteichoic acid (n=24), linked, unsubstituted + 24 UDPglucose <=> 24 H+ + Isotetradecanoyllipoteichoic acid (n=24), linked, glucose substituted + 24 UDP | cytoplasm | - | 491077.3.peg.334 and 491077.3.peg.335 | -
TECA2SI15: Isopentadecanoyl-lipoteichoic acid synthesis n=24 linked glucose substituted | Isopentadecanoyllipoteichoic acid (n=24), linked, unsubstituted + 24 UDPglucose <=> 24 H+ + Isopentadecanoyllipoteichoic acid (n=24), linked, glucose substituted + 24 UDP | cytoplasm | - | 491077.3.peg.334 and 491077.3.peg.335 | -
TECA2SI16: Isohexadecanoyl-lipoteichoic acid synthesis n=24 linked glucose substituted | Isohexadecanoyllipoteichoic acid (n=24), linked, unsubstituted + 24 UDPglucose <=> 24 H+ + Isohexadecanoyllipoteichoic acid (n=24), linked, glucose substituted + 24 UDP | cytoplasm | - | 491077.3.peg.334 and 491077.3.peg.335 | -
TECA2SI17: Isoheptadecanoyl-lipoteichoic acid synthesis n=24 linked glucose substituted | Isoheptadecanoyllipoteichoic acid (n=24), linked, unsubstituted + 24 UDPglucose <=> 24 H+ + Isoheptadecanoyllipoteichoic acid (n=24), linked, glucose substituted + 24 UDP | cytoplasm | - | 491077.3.peg.334 and 491077.3.peg.335 | -
TECA3S140: Myristoyl-lipoteichoic acid synthesis n=24 unlinked D-alanine substituted | 24 D-alanine + 24 ATP + Myristoyllipoteichoic acid (n=24), linked, unsubstituted => 24 AMP + 24 H2O + Myristoyllipoteichoic acid (n=24), linked, D-alanine substituted + 24 Diphosphate | cytoplasm | - | 491077.3.peg.1100 | -
TECA3S160: Palmitoyl-lipoteichoic acid synthesis n=24 unlinked D-alanine substituted | 24 D-alanine + 24 ATP + Palmitoyllipoteichoic acid (n=24), linked, unsubstituted => 24 AMP + 24 H2O + Palmitoyllipoteichoic acid (n=24), linked, D-alanine substituted + 24 Diphosphate | cytoplasm | - | 491077.3.peg.1100 | -
TECA3S180: Stearoyl-lipoteichoic acid synthesis n=24 unlinked D-alanine substituted | 24 D-alanine + 24 ATP + Stearoyllipoteichoic acid (n=24), linked, unsubstituted => 24 AMP + 24 H2O + 24 Diphosphate + Stearoyllipoteichoic acid (n=24), linked, D-alanine substituted | cytoplasm | - | 491077.3.peg.1100 | -
TECA3SAI15: Anteisopentadecanoyl-lipoteichoic acid synthesis n=24 unlinked D-alanine substituted | Anteisopentadecanoyllipoteichoic acid (n=24), linked, unsubstituted + 24 D-alanine + 24 ATP => Anteisopentadecanoyllipoteichoic acid (n=24), linked, D-alanine substituted + 24 AMP + 24 H2O + 24 Diphosphate | cytoplasm | - | 491077.3.peg.1100 | -
TECA3SAI17: Anteisoheptadecanoyl-lipoteichoic acid synthesis n=24 unlinked D-alanine substituted | Anteisoheptadecanoyllipoteichoic acid (n=24), linked, unsubstituted + 24 D-alanine + 24 ATP => Anteisoheptadecanoyllipoteichoic acid (n=24), linked, D-alanine substituted + 24 AMP + 24 H2O + 24 Diphosphate | cytoplasm | - | 491077.3.peg.1100 | -
TECA3SI14: Isotetradecanoyl-lipoteichoic acid synthesis n=24 unlinked D-alanine substituted | 24 D-alanine + 24 ATP + Isotetradecanoyllipoteichoic acid (n=24), linked, unsubstituted => 24 AMP + 24 H2O + Isotetradecanoyllipoteichoic acid (n=24), linked, D-alanine substituted + 24 Diphosphate | cytoplasm | - | 491077.3.peg.1100 | -
TECA3SI15: Isopentadecanoyl-lipoteichoic acid synthesis n=24 unlinked D-alanine substituted | 24 D-alanine + 24 ATP + Isopentadecanoyllipoteichoic acid (n=24), linked, unsubstituted => 24 AMP + 24 H2O + Isopentadecanoyllipoteichoic acid (n=24), linked, D-alanine substituted + 24 Diphosphate | cytoplasm | - | 491077.3.peg.1100 | -
TECA3SI16: Isohexadecanoyl-lipoteichoic acid synthesis n=24 unlinked D-alanine substituted | 24 D-alanine + 24 ATP + Isohexadecanoyllipoteichoic acid (n=24), linked, unsubstituted => 24 AMP + 24 H2O + Isohexadecanoyllipoteichoic acid (n=24), linked, D-alanine substituted + 24 Diphosphate | cytoplasm | - | 491077.3.peg.1100 | -
TECA3SI17: Isoheptadecanoyl-lipoteichoic acid synthesis n=24 unlinked D-alanine substituted | 24 D-alanine + 24 ATP + Isoheptadecanoyllipoteichoic acid (n=24), linked, unsubstituted => 24 AMP + 24 H2O + Isoheptadecanoyllipoteichoic acid (n=24), linked, D-alanine substituted + 24 Diphosphate | cytoplasm | - | 491077.3.peg.1100 | -
UAPGR: UDP-N-acetylenolpyruvoylglucosamine reductase | H+ + NADPH + UDP-N-acetyl-3-O-(1-carboxyvinyl)-D-glucosamine => NADP+ + UDP-N-acetylmuramate | cytoplasm | 1.1.1.158 | 491077.3.peg.874 | -
UAMAS: UDP-N-acetylmuramoyl-L-alanine synthetase | L-alanine + ATP + UDP-N-acetylmuramate => ADP + H+ + phosphate + UDP-N-acetylmuramoyl-L-alanine | cytoplasm | 6.3.2.8 | 491077.3.peg.1389 | -
UAMAGS: UDP-N-acetylmuramoyl-L-alanyl-D-glutamate synthetase | ATP + D-Glutamate + UDP-N-acetylmuramoyl-L-alanine => ADP + H+ + phosphate + UDP-N-acetylmuramoyl-L-alanyl-D-glutamate | cytoplasm | 6.3.2.9 | 491077.3.peg.786 | -
UAAGDS: UDP-N-acetylmuramoyl-L-alanyl-D-glutamyl-meso-2,6-diaminopimelate synthetase | meso-2,6-Diaminoheptanedioate + ATP + UDP-N-acetylmuramoyl-L-alanyl-D-glutamate => ADP + H+ + phosphate + UDP-N-acetylmuramoyl-L-alanyl-D-gamma-glutamyl-meso-2,6-diaminopimelate | cytoplasm | 6.3.2.13 | - | -
UGMDDS: UDP-N-acetylmuramoyl-L-alanyl-D-glutamyl-meso-2,6-diaminopimeloyl-D-alanyl-D-alanine synthetase | D-Alanyl-D-alanine + ATP + UDP-N-acetylmuramoyl-L-alanyl-D-gamma-glutamyl-meso-2,6-diaminopimelate => ADP + H+ + phosphate + UDP-N-acetylmuramoyl-L-alanyl-D-glutamyl-meso-2,6-diaminopimeloyl-D-alanyl-D-alanine | cytoplasm | 6.3.2.15 | 491077.3.peg.1097 | -
UDCPDPS: Undecaprenyl diphosphate synthase | Farnesyl diphosphate + 8 Isopentenyl diphosphate => 8 Diphosphate + Undecaprenyl diphosphate | cytoplasm | 2.5.1.31 | - | -
URFGTT | 2-Octaprenyl-6-methoxy-1,4-benzoquinone + S-Adenosyl-L-methionine => 2-Octaprenyl-3-methyl-6-methoxy-1,4-benzoquinone + S-Adenosyl-L-homocysteine + H+ | cytoplasm | 2.1.1.- | 491077.3.1651_13.peg | -